bin21.fa_assembly.RAST.mdl (vicru93/Community-scale-metabolic-modelling-in-AD): Fatty acid elongation
Organism: an organism or community that the file does not name
8 reactions and 4 genes.
The model file names no subsystems; reactions are grouped by the subsystem or pathway that their identifiers have in BiGG, VMH, KEGG or MetaCyc, so a group may be only a fragment of its pathway.

1. Hexanoyl-CoA:acetyl-CoA C-acyltransferase (rxn03248_c0), EC 2.3.1.16
   CoA + 3-Oxooctanoyl-CoA -> Acetyl-CoA + Hexanoyl-CoA  (cytosol)
   Genes: bin21.fa_assembly.RAST.CDS.602 and bin21.fa_assembly.RAST.CDS.1243

2. butanoyl-CoA:acetyl-CoA C-butanoyltransferase (rxn00874_c0), EC 2.3.1.9, 2.3.1.16
   Acetyl-CoA + Butyryl-CoA <-> CoA + 3-Oxohexanoyl-CoA  (cytosol)
   Genes: (bin21.fa_assembly.RAST.CDS.602 and bin21.fa_assembly.RAST.CDS.1243) or bin21.fa_assembly.RAST.CDS.1243

3. Octanoyl-CoA:acetyl-CoA C-acyltransferase (rxn02680_c0), EC 2.3.1.16
   CoA + 3-Oxodecanoyl-CoA -> Acetyl-CoA + Octanoyl-CoA  (cytosol)
   Genes: bin21.fa_assembly.RAST.CDS.602 and bin21.fa_assembly.RAST.CDS.1243

4. myristoyl-CoA:acetylCoA C-myristoyltransferase (rxn02804_c0), EC 2.3.1.155, 2.3.1.16
   CoA + 3-Oxopalmitoyl-CoA -> Acetyl-CoA + Myristoyl-CoA  (cytosol)
   Genes: bin21.fa_assembly.RAST.CDS.602 and bin21.fa_assembly.RAST.CDS.1243

5. Decanoyl-CoA:acetyl-CoA C-acyltransferase (rxn03243_c0), EC 2.3.1.16
   CoA + 3-Oxododecanoyl-CoA -> Acetyl-CoA + Decanoyl-CoA  (cytosol)
   Genes: bin21.fa_assembly.RAST.CDS.602 and bin21.fa_assembly.RAST.CDS.1243

6. Palmitoyl-CoA hydrolase (rxn00943_c0), EC 3.1.2.22, 3.1.2.2
   H2O + Palmitoyl-CoA -> CoA + H+ + Palmitate  (cytosol)
   Genes: bin21.fa_assembly.RAST.CDS.256 and bin21.fa_assembly.RAST.CDS.256_mRNA

7. Lauroyl-CoA:acetyl-CoA C-acyltransferase (rxn06510_c0), EC 2.3.1.16
   CoA + 3-Oxotetradecanoyl-CoA -> Acetyl-CoA + Lauroyl-CoA  (cytosol)
   Genes: bin21.fa_assembly.RAST.CDS.602 and bin21.fa_assembly.RAST.CDS.1243

8. fatty-acyl-CoA synthase (n-C18:0CoA) (rxn09427_c0)
   2 NADPH + 3 H+ + Malonyl-CoA + Palmitoyl-CoA -> H2O + 2 NADP + CoA + CO2 + strcoa  (cytosol)